One subsystem of SRR9220042.asm1 (Gibbons-Lab/2021_microbiome_course_data), a genome-scale metabolic model of an organism or community that the file does not name: 3 reactions and 5 genes.
The model file names no subsystems; reactions are grouped by the subsystem or pathway that their identifiers have in BiGG, VMH, KEGG or MetaCyc, so a group may be only a fragment of its pathway.

1. FORMATE-DEHYDROGENASE-NADP+-RXN
   Formate + NADP+ → CO2 + NADPH  (cytosol)
   Genes: k141_122_12 or k141_156_3

2. NADH dehydrogenase (ubiquinone-8 & 3.5 protons), EC 1.6.5.3
   4.5 H+ [cytosol] + NADH [cytosol] + Ubiquinone-8 [cytosol] → 3.5 H+ [extracellular space] + NAD+ [cytosol] + Ubiquinol-8 [cytosol]
   Genes: k141_61_7

3. Succinyl-coA reductase (NADPH), EC 1.2.1.76
   H+ + NADPH + Succinyl-CoA ⇌ CoA + NADP+ + Succinic semialdehyde  (cytosol)
   Genes: k141_141_4 or k141_317_13

Subsystem: Oxidoreduction of electron transfer metabolites